# Nitrogen metabolism - Chromobacterium phragmitis IIBBL 112-1
KEGG pathway chri00910
Organism: Chromobacterium phragmitis IIBBL 112-1 (Prokaryotes > Bacteria > Betaproteobacteria > Chromobacterium)
The steps and any description are KEGG's general ones. This genome's genes are matched to them by orthology.
Class: Metabolism > Energy metabolism

[Assimilatory nitrate reduction, nitrate => ammonia (module M00531, complete in this genome)]
1) Nitrate <=> Nitrite. Nitrite + Acceptor + H2O <=> Nitrate + Reduced acceptor (R00798, EC 1.7.99.-). Catalysed by nitrate reductase / nitrite oxidoreductase, alpha subunit: DK842_19865; nitrate reductase / nitrite oxidoreductase, beta subunit: narH (DK842_19860); assimilatory nitrate reductase catalytic subunit: DK842_18500; nitrate reductase gamma subunit: narI (DK842_19850).
2) Nitrite => Ammonia. Ammonia + 3 NAD+ + 2 H2O <=> Nitrite + 3 NADH + 3 H+ (R00787, EC 1.7.1.4). Catalysed by nitrite reductase [NAD(P)H] small subunit: nirD (DK842_18495); nitrite reductase [NAD(P)H] large subunit: DK842_18490. Alternatively: Ammonia + 3 NADP+ + 2 H2O <=> Nitrite + 3 NADPH + 3 H+ (R00789, EC 1.7.1.4). Catalysed by nitrite reductase [NAD(P)H] small subunit: nirD; nitrite reductase [NAD(P)H] large subunit: DK842_18490.

[Further reactions]
  Nitric oxide => Nitrous oxide. 2 Nitric oxide + 2 Ferrocytochrome c + 2 H+ <=> Nitrous oxide + 2 Ferricytochrome c + H2O (R00294, EC 1.7.2.5). Catalysed by nitric oxide reductase subunit B: DK842_02400.
  Nitrate => Nitrite. Nitrate + Hydroquinone <=> Nitrite + Quinone + H2O (R09497, EC 1.7.5.1). Catalysed by nitrate reductase / nitrite oxidoreductase, alpha subunit: DK842_19865; nitrate reductase / nitrite oxidoreductase, beta subunit: narH; nitrate reductase gamma subunit: narI.
  Carbamoyl phosphate => Carbamate. ATP + Carbamate <=> ADP + Carbamoyl phosphate (R01395, EC 2.7.2.2). Catalysed by carbamate kinase: arcC (DK842_04050).
  Ammonia => L-Glutamine. ATP + L-Glutamate + Ammonia <=> ADP + Orthophosphate + L-Glutamine (R00253, EC 6.3.1.2). Catalysed by glutamine synthetase: DK842_09840, DK842_14870, DK842_17220, glnA (DK842_03025).
  L-Glutamate <=> Ammonia. L-Glutamate + NAD+ + H2O <=> 2-Oxoglutarate + Ammonia + NADH + H+ (R00243, EC 1.4.1.2). Catalysed by glutamate dehydrogenase: DK842_15265.
  L-Glutamate <=> Ammonia. L-Glutamate + NADP+ + H2O <=> 2-Oxoglutarate + Ammonia + NADPH + H+ (R00248, EC 1.4.1.13). Catalysed by glutamate synthase (NADPH) large chain: DK842_11385; glutamate synthase (NADPH) small chain: DK842_11390.
  L-Glutamine => L-Glutamate. 2 L-Glutamate + NADP+ <=> L-Glutamine + 2-Oxoglutarate + NADPH + H+ (R00114, EC 1.4.1.13). Catalysed by glutamate synthase (NADPH) large chain: DK842_11385; glutamate synthase (NADPH) small chain: DK842_11390.
  CO2 => HCO3-. HCO3- + H+ <=> CO2 + H2O (R10092, EC 4.2.1.1). Catalysed by carbonic anhydrase: DK842_06700, DK842_16500, DK842_18715.
  HCO3- + Cyanate => Carbamate. Cyanate + H+ + HCO3- <=> CO2 + Carbamate (R03546, EC 4.2.1.104). Catalysed by cyanate lyase: cynS (DK842_16495).
  2-Nitropropane => Nitrite. Ethylnitronate + Oxygen + Reduced FMN <=> Acetaldehyde + Nitrite + FMN + H2O (R00025, EC 1.13.12.16). Catalysed by nitronate monooxygenase: DK842_11335, DK842_19115.

[Other genes on the map]
  DK842_19870: nitrate/nitrite transporter [K02575]
  DK842_19875: MFS transporter [K02575]
  DK842_04590: nitrite extrusion protein [K02575]
  DK842_18485: MFS transporter [K02575]

[Modules complete in this genome]
  Assimilatory nitrate reduction, nitrate => ammonia (M00531)
